Pathway: Metabolic pathways - Xiphophorus maculatus (southern platyfish) (part 4 of 13)
KEGG pathway xma01100
Organism: Xiphophorus maculatus (southern platyfish) (Eukaryotes > Animals > Fishes > other Teleostei)
The steps and any description are KEGG's general ones. This genome's genes are matched to them by orthology.

CMP-Neu5Ac/Neu5Gc biosynthesis, animals, UDP-GlcNAc => CMP-Neu5Ac => CMP-Neu5Gc (module M00955, complete in this genome):
1. UDP-N-acetyl-alpha-D-glucosamine <=> N-Acetyl-D-mannosamine. UDP-N-acetyl-alpha-D-glucosamine + H2O <=> N-Acetyl-D-mannosamine + UDP (R00414, EC 3.2.1.183). Catalysed by bifunctional UDP-N-acetylglucosamine 2-epimerase / N-acetylmannosamine kinase: gne (102234197).
2. N-Acetyl-D-mannosamine <=> N-Acetyl-D-mannosamine 6-phosphate. ATP + N-Acetyl-D-mannosamine <=> ADP + N-Acetyl-D-mannosamine 6-phosphate (R02705, EC 2.7.1.60). Catalysed by bifunctional UDP-N-acetylglucosamine 2-epimerase / N-acetylmannosamine kinase: gne.
3. N-Acetyl-D-mannosamine 6-phosphate <=> N-Acetylneuraminate 9-phosphate. N-Acetylneuraminate 9-phosphate + Orthophosphate <=> N-Acetyl-D-mannosamine 6-phosphate + Phosphoenolpyruvate + H2O (R04435, EC 2.5.1.56, 2.5.1.57). Catalysed by sialic acid synthase: nansa (102234709).
4. N-Acetylneuraminate 9-phosphate <=> N-Acetylneuraminate. N-Acetylneuraminate 9-phosphate + H2O <=> N-Acetylneuraminate + Orthophosphate (R01805, EC 3.1.3.29). Catalysed by N-acylneuraminate-9-phosphatase: nanp (102222058).
5. N-Acetylneuraminate <=> CMP-N-acetylneuraminate. CTP + N-Acetylneuraminate <=> Diphosphate + CMP-N-acetylneuraminate (R01117, EC 2.7.7.43). Catalysed by N-acylneuraminate/3-deoxy-D-glycero-D-galacto-nononate cytidylyltransferase: 102216878, 102216980, 111610925, 111610926.
6. CMP-N-acetylneuraminate <=> CMP-N-glycoloylneuraminate. CMP-N-acetylneuraminate + 2 Ferrocytochrome b5 + Oxygen + 2 H+ <=> CMP-N-glycoloylneuraminate + 2 Ferricytochrome b5 + H2O (R01115, EC 1.14.18.2). Catalysed by CMP-N-acetylneuraminate monooxygenase: cmah (102224063), 102230600.

C19-Steroid hormone biosynthesis, pregnenolone => testosterone => dihydrotestosterone (module M00976, complete in this genome):
1. Pregnenolone <=> 17alpha-Hydroxypregnenolone. Reaction R03783 (102221767, cyp17a1), as in step 1 of module M00110.
2. 17alpha-Hydroxypregnenolone <=> Dehydroepiandrosterone. Reaction R08517 (102221767, cyp17a1), as in step 2 of module M00110.
3. Dehydroepiandrosterone <=> Androstenedione. Reaction R01837 (hsd3b1), as in step 3 of module M00110.
4. Androstenedione <=> Testosterone. Testosterone + NAD+ <=> Androstenedione + NADH + H+ (R01836, EC 1.1.1.239). Catalysed by 17beta-estradiol 17-dehydrogenase / 3alpha(17beta)-hydroxysteroid dehydrogenase (NAD+) / 3-oxoacyl-[acyl-carrier protein] reductase alpha subunit: hsd17b8 (102218211). Alternatively: Testosterone + NADP+ <=> Androstenedione + NADPH + H+ (R01838, EC 1.1.1.64). Catalysed by testosterone 17beta-dehydrogenase (NADP+): hsd17b3 (102216624).
5. Testosterone <=> Dihydrotestosterone. Dihydrotestosterone + NADP+ <=> Testosterone + NADPH + H+ (R02497, EC 1.3.1.22). Catalysed by 3-oxo-5-alpha-steroid 4-dehydrogenase 1: srd5a1 (102220105); 3-oxo-5-alpha-steroid 4-dehydrogenase 2: 102228249, srd5a2b (102230435); 3-oxo-5-alpha-steroid 4-dehydrogenase 3 / polyprenol reductase: srd5a3 (102237479).

C21-Steroid hormone biosynthesis, progesterone => cortisol/cortisone (module M00109, complete in this genome):
1. Progesterone <=> 17alpha-Hydroxyprogesterone. Progesterone + [Reduced NADPH---hemoprotein reductase] + Oxygen <=> 17alpha-Hydroxyprogesterone + [Oxidized NADPH---hemoprotein reductase] + H2O (R02211, EC 1.14.14.19). Catalysed by steroid 17alpha-monooxygenase / 17alpha-hydroxyprogesterone deacetylase: 102221767, cyp17a1.
2. 17alpha-Hydroxyprogesterone <=> 11-Deoxycortisol. 17alpha-Hydroxyprogesterone + [Reduced NADPH---hemoprotein reductase] + Oxygen <=> 11-Deoxycortisol + [Oxidized NADPH---hemoprotein reductase] + H2O (R03326, EC 1.14.14.16). Catalysed by steroid 21-monooxygenase: cyp21a2 (102218645).
3. 11-Deoxycortisol <=> Cortisol. 11-Deoxycortisol + 2 Reduced ferredoxin + Oxygen + 2 H+ <=> Cortisol + 2 Oxidized ferredoxin + H2O (R02843, EC 1.14.15.4). Catalysed by steroid 11beta-monooxygenase: 102236274.
4. Cortisol <=> Cortisone. Cortisol + NAD+ <=> Cortisone + NADH + H+ (R02834, EC 1.1.1.-). Catalysed by corticosteroid 11-beta-dehydrogenase isozyme 2: 106700365, 111608364. Alternatively: Cortisol + NADP+ <=> Cortisone + NADPH + H+ (R02836, EC 1.1.1.146). Catalysed by corticosteroid 11-beta-dehydrogenase isozyme 1: 102223004, 102233382.

Urea cycle (module M00029, complete in this genome):
1. Ammonia <=> Carbamoyl phosphate. 2 ATP + Ammonia + CO2 + H2O <=> 2 ADP + Orthophosphate + Carbamoyl phosphate (R00149, EC 6.3.4.16). Catalysed by carbamoyl-phosphate synthase (ammonia): cps1 (102232024).
2. Carbamoyl phosphate + L-Ornithine <=> L-Citrulline. Carbamoyl phosphate + L-Ornithine <=> Orthophosphate + L-Citrulline (R01398, EC 2.1.3.3). Catalysed by ornithine carbamoyltransferase: otc (102232087).
3. L-Citrulline + L-Aspartate <=> N-(L-Arginino)succinate. ATP + L-Citrulline + L-Aspartate <=> AMP + Diphosphate + N-(L-Arginino)succinate (R01954, EC 6.3.4.5). Catalysed by argininosuccinate synthase: ass1 (102233922).
4. N-(L-Arginino)succinate <=> L-Arginine + Fumarate. N-(L-Arginino)succinate <=> Fumarate + L-Arginine (R01086, EC 4.3.2.1). Catalysed by argininosuccinate lyase: asl (102216968).
5. L-Arginine <=> L-Ornithine + Urea. L-Arginine + H2O <=> L-Ornithine + Urea (R00551, EC 3.5.3.1). Catalysed by arginase: arg2 (102228395), arg1 (102228992).

Guanine ribonucleotide biosynthesis, IMP => GDP,GTP (module M00050, complete in this genome):
1. IMP <=> Xanthosine 5'-phosphate. IMP + NAD+ + H2O <=> Xanthosine 5'-phosphate + NADH + H+ (R01130, EC 1.1.1.205). Catalysed by IMP dehydrogenase: 102219770, impdh2 (102224409), impdh1a (102227261).
2. Xanthosine 5'-phosphate <=> GMP. ATP + Xanthosine 5'-phosphate + Ammonia <=> AMP + Diphosphate + GMP (R01230, EC 6.3.5.2). Catalysed by GMP synthase (glutamine-hydrolysing): gmps (102234116). Alternatively: ATP + Xanthosine 5'-phosphate + L-Glutamine + H2O <=> AMP + Diphosphate + GMP + L-Glutamate (R01231, EC 6.3.5.2). Catalysed by GMP synthase (glutamine-hydrolysing): gmps.
3. GMP <=> GDP. ATP + GMP <=> ADP + GDP (R00332, EC 2.7.4.8). Catalysed by guanylate kinase: guk1a (102225482), guk1b (102235645).
4. GDP <=> GTP. ATP + GDP <=> ADP + GTP (R00330, EC 2.7.4.6). Catalysed by nucleoside-diphosphate kinase: nme4, nme6, 102233178, 102235047, nme3, nme7; adenylate/nucleoside-diphosphate kinase: ak9.

Pyrimidine ribonucleotide biosynthesis, UMP => UDP/UTP,CDP/CTP (module M00052, complete in this genome):
1. UMP <=> UDP. ATP + UMP <=> ADP + UDP (R00158, EC 2.7.4.14). Catalysed by UMP-CMP kinase: cmpk1 (102222264); UMP-CMP kinase 2, mitochondrial: cmpk2 (106699691).
2. UDP <=> UTP. ATP + UDP <=> ADP + UTP (R00156, EC 2.7.4.6). Catalysed by nucleoside-diphosphate kinase: nme4, nme6, 102233178, 102235047, nme3, nme7; adenylate/nucleoside-diphosphate kinase: ak9.
3. UTP <=> CTP. ATP + UTP + Ammonia <=> ADP + Orthophosphate + CTP (R00571, EC 6.3.4.2). Catalysed by CTP synthase: ctps1a (102220464). Alternatively: ATP + UTP + L-Glutamine + H2O <=> ADP + Orthophosphate + CTP + L-Glutamate (R00573, EC 6.3.4.2). Catalysed by CTP synthase: ctps1a.
4. CTP <=> CDP. ATP + CDP <=> ADP + CTP (R00570, EC 2.7.4.6). Catalysed by nucleoside-diphosphate kinase: nme4, nme6, 102233178, 102235047, nme3, nme7; adenylate/nucleoside-diphosphate kinase: ak9.

C1-unit interconversion, eukaryotes (module M00141, complete in this genome):
1. Tetrahydrofolate <=> 5,10-Methylenetetrahydrofolate. 5,10-Methylenetetrahydrofolate + Glycine + H2O <=> Tetrahydrofolate + L-Serine (R00945, EC 2.1.2.1). Catalysed by glycine hydroxymethyltransferase: shmt2 (102217529), shmt1 (102231792), 102232347.
2. 5,10-Methylenetetrahydrofolate <=> 5,10-Methenyltetrahydrofolate. 5,10-Methylenetetrahydrofolate + NADP+ <=> 5,10-Methenyltetrahydrofolate + NADPH (R01220, EC 1.5.1.5). Catalysed by methylenetetrahydrofolate dehydrogenase (NADP+) / methenyltetrahydrofolate cyclohydrolase / formyltetrahydrofolate synthetase: mthfd1b (102224500). Alternatively: 5,10-Methylenetetrahydrofolate + NAD+ <=> 5,10-Methenyltetrahydrofolate + NADH (R01218, EC 1.5.1.15). Catalysed by methylenetetrahydrofolate dehydrogenase(NAD+) / 5,10-methenyltetrahydrofolate cyclohydrolase: mthfd2l (102226379), mthfd2 (102233976).
3. 5,10-Methenyltetrahydrofolate <=> 10-Formyltetrahydrofolate. 5,10-Methenyltetrahydrofolate + H2O <=> 10-Formyltetrahydrofolate + H+ (R01655, EC 3.5.4.9). Catalysed by methylenetetrahydrofolate dehydrogenase (NADP+) / methenyltetrahydrofolate cyclohydrolase / formyltetrahydrofolate synthetase: mthfd1b; methylenetetrahydrofolate dehydrogenase(NAD+) / 5,10-methenyltetrahydrofolate cyclohydrolase: mthfd2l, mthfd2.
4. 10-Formyltetrahydrofolate <=> Tetrahydrofolate. Tetrahydrofolate + Formate + ATP <=> ADP + Orthophosphate + 10-Formyltetrahydrofolate (R00943, EC 6.3.4.3). Catalysed by methylenetetrahydrofolate dehydrogenase (NADP+) / methenyltetrahydrofolate cyclohydrolase / formyltetrahydrofolate synthetase: mthfd1b; monofunctional C1-tetrahydrofolate synthase, mitochondrial: mthfd1l (102230963).

Catecholamine biosynthesis, tyrosine => dopamine => noradrenaline => adrenaline (module M00042, complete in this genome):
1. L-Tyrosine <=> 3,4-Dihydroxy-L-phenylalanine. L-Tyrosine + Oxygen <=> 3,4-Dihydroxy-L-phenylalanine + H2O (R00731, EC 1.14.18.1). Catalysed by tyrosinase: 102216777, tyr (102222951). Alternatively: Tetrahydrobiopterin + L-Tyrosine + Oxygen <=> 3,4-Dihydroxy-L-phenylalanine + Dihydrobiopterin + H2O (R01815, EC 1.14.16.2). Catalysed by tyrosine 3-monooxygenase: th2 (102222085), th (102222392).
2. 3,4-Dihydroxy-L-phenylalanine <=> Dopamine. 3,4-Dihydroxy-L-phenylalanine <=> Dopamine + CO2 (R02080, EC 4.1.1.28). Catalysed by aromatic-L-amino-acid/L-tryptophan decarboxylase: ddc (102226428).
3. Dopamine <=> L-Noradrenaline. Dopamine + 2 Ascorbate + Oxygen <=> L-Noradrenaline + 2 Monodehydroascorbate + H2O (R02535, EC 1.14.17.1). Catalysed by dopamine beta-monooxygenase: dbh (102218690).
4. L-Noradrenaline <=> L-Adrenaline. S-Adenosyl-L-methionine + L-Noradrenaline <=> S-Adenosyl-L-homocysteine + L-Adrenaline (R02533, EC 2.1.1.28). Catalysed by phenylethanolamine N-methyltransferase: pnmt (102217979).

Coenzyme A biosynthesis, pantothenate => CoA (module M00120, complete in this genome):
1. Pantothenate <=> D-4'-Phosphopantothenate. ATP + Pantothenate <=> ADP + D-4'-Phosphopantothenate (R03018, EC 2.7.1.33). Catalysed by type II pantothenate kinase: pank1a (102216454), pank2 (102236855).
2. D-4'-Phosphopantothenate <=> (R)-4'-Phosphopantothenoyl-L-cysteine. ATP + D-4'-Phosphopantothenate + L-Cysteine <=> AMP + Diphosphate + (R)-4'-Phosphopantothenoyl-L-cysteine (R04230, EC 6.3.2.51). Catalysed by phosphopantothenate---cysteine ligase (ATP): ppcs (102225955).
3. (R)-4'-Phosphopantothenoyl-L-cysteine <=> Pantetheine 4'-phosphate. (R)-4'-Phosphopantothenoyl-L-cysteine <=> Pantetheine 4'-phosphate + CO2 (R03269, EC 4.1.1.36). Catalysed by phosphopantothenoylcysteine decarboxylase: ppcdc (102234857).
4. Pantetheine 4'-phosphate <=> Dephospho-CoA. ATP + Pantetheine 4'-phosphate <=> Diphosphate + Dephospho-CoA (R03035, EC 2.7.7.3). Catalysed by phosphopantetheine adenylyltransferase / dephospho-CoA kinase: coasy (102228936).
5. Dephospho-CoA <=> CoA. ATP + Dephospho-CoA <=> ADP + CoA (R00130, EC 2.7.1.24). Catalysed by dephospho-CoA kinase: dcakd (102228674); phosphopantetheine adenylyltransferase / dephospho-CoA kinase: coasy.

Sphingosine biosynthesis (module M00099, complete in this genome):
1. Palmitoyl-CoA <=> 3-Dehydrosphinganine. Palmitoyl-CoA + L-Serine <=> 3-Dehydrosphinganine + CoA + CO2 (R01281, EC 2.3.1.50). Catalysed by serine palmitoyltransferase: sptlc1 (102222928), sptlc2b (102224346), sptlc3 (102231219), 102233023.
2. 3-Dehydrosphinganine <=> Sphinganine. Sphinganine + NADP+ <=> 3-Dehydrosphinganine + NADPH + H+ (R02978, EC 1.1.1.102). Catalysed by 3-dehydrosphinganine reductase: kdsr (102223527).
3. Sphinganine <=> Dihydroceramide. Acyl-CoA + Sphinganine <=> CoA + Dihydroceramide (R06517, EC 2.3.1.291, 2.3.1.297, 2.3.1.298, 2.3.1.299). Catalysed by sphingoid base N-stearoyltransferase: cers1 (102238205); sphingoid base N-palmitoyltransferase: cers5 (102228308), 102231596, cers6 (102234372); very-long-chain ceramide synthase: cers2a (102223697), cers2b (102231623), 102232695, 102236647; very-long-chain ceramide synthase / ultra-long-chain ceramide synthase: cers3b (102234103), cers3a (102236156).
4. Dihydroceramide <=> N-Acylsphingosine. Dihydroceramide + 2 Ferrocytochrome b5 + Oxygen + 2 H+ <=> N-Acylsphingosine + 2 Ferricytochrome b5 + 2 H2O (R06519, EC 1.14.19.17). Catalysed by sphingolipid 4-desaturase/C4-monooxygenase: degs2 (102226056), degs1 (102230059).
5. N-Acylsphingosine <=> Sphingosine. N-Acylsphingosine + H2O <=> Fatty acid + Sphingosine (R01494, EC 3.5.1.23). Catalysed by alkaline ceramidase: acer2 (102218557), acer1 (102236334); acid ceramidase: asah1b (102231620); neutral ceramidase: asah2 (102227444).

N-glycan precursor trimming (module M00073, complete in this genome):
1. (Glc)3 (GlcNAc)2 (Man)9 (Asn)1 <=> (Glc)2 (GlcNAc)2 (Man)9 (Asn)1. H2O + G00009 <=> beta-D-Glucose + G00171 (R05979, EC 3.2.1.106). Catalysed by mannosyl-oligosaccharide glucosidase: mogs (102226259).
2. (Glc)2 (GlcNAc)2 (Man)9 (Asn)1 <=> (Glc)1 (GlcNAc)2 (Man)9 (Asn)1. H2O + G00171 <=> D-Glucose + G00010 (R05980, EC 3.2.1.207). Catalysed by mannosyl-oligosaccharide alpha-1,3-glucosidase: ganabb (102228338).
3. (Glc)1 (GlcNAc)2 (Man)9 (Asn)1 <=> (GlcNAc)2 (Man)9 (Asn)1. H2O + G00010 <=> D-Glucose + G00011 (R05981, EC 3.2.1.207). Catalysed by mannosyl-oligosaccharide alpha-1,3-glucosidase: ganabb.
4. (GlcNAc)2 (Man)9 (Asn)1 <=> (GlcNAc)2 (Man)8 (Asn)1. H2O + G00011 <=> D-Mannose + G10694 (R06722, EC 3.2.1.209). Catalysed by endoplasmic reticulum Man9GlcNAc2 1,2-alpha-mannosidase: man1b1b (102232900), man1b1a (102236792).
5. (GlcNAc)2 (Man)8 (Asn)1 <=> (GlcNAc)2 (Man)5 (Asn)1. G10694 + 3 H2O <=> G00012 + 3 D-Mannose (R12479, EC 3.2.1.113). Catalysed by mannosyl-oligosaccharide alpha-1,2-mannosidase: man1a2 (102228830), 102229946, man1a1 (102233097).

Keratan sulfate degradation (module M00079, complete in this genome):
1. Keratan sulfate <=> (Gal)2 (GlcNAc)2 (S)3. Reaction R07805. No gene is listed for this step.
2. (Gal)2 (GlcNAc)2 (S)3 <=> (Gal)2 (GlcNAc)2 (S)2. G01945 + H2O <=> G01977 + Sulfate (R07806, EC 3.1.6.4). Catalysed by N-acetylgalactosamine-6-sulfatase: galns (102237545).
3. (Gal)2 (GlcNAc)2 (S)2 <=> (Gal)1 (GlcNAc)2 (S)2. G01977 + H2O <=> G13073 + D-Galactose (R07807, EC 3.2.1.23). Catalysed by beta-galactosidase: glb1 (102238326).
4. (Gal)1 (GlcNAc)2 (S)2 <=> (Gal)1 (GlcNAc)2 (S)1. G13073 + H2O <=> G13074 + Sulfate (R07808, EC 3.1.6.14). Catalysed by N-acetylglucosamine-6-sulfatase: gnsb, gnsa.
5. (Gal)1 (GlcNAc)2 (S)1 <=> (Gal)1 (GlcNAc)1 (S)1. G13074 + H2O <=> G01391 + N-Acetyl-D-glucosamine (R07809, EC 3.2.1.52). Catalysed by hexosaminidase: hexb (102227135), hexa (102229320).
- Alternative to steps 4-5: (Gal)1 (GlcNAc)2 (S)2 <=> (Gal)1 (GlcNAc)1 (S)1. G13073 + H2O <=> G01391 + N-Acetyl-D-glucosamine 6-sulfate (R07810, EC 3.2.1.52). Catalysed by hexosaminidase: hexb, hexa.

Molybdenum cofactor biosynthesis, GTP => molybdenum cofactor (module M00880, complete in this genome):
1. GTP <=> (8S)-3',8-Cyclo-7,8-dihydroguanosine 5'-triphosphate. GTP + S-Adenosyl-L-methionine + Reduced acceptor <=> (8S)-3',8-Cyclo-7,8-dihydroguanosine 5'-triphosphate + 5'-Deoxyadenosine + L-Methionine + Acceptor (R09394, EC 4.1.99.22). Catalysed by GTP 3',8-cyclase / cyclic pyranopterin monophosphate synthase: mocs1 (102220586).
2. (8S)-3',8-Cyclo-7,8-dihydroguanosine 5'-triphosphate <=> Precursor Z. (8S)-3',8-Cyclo-7,8-dihydroguanosine 5'-triphosphate + H2O <=> Precursor Z + Diphosphate (R11372, EC 4.6.1.17). Catalysed by GTP 3',8-cyclase / cyclic pyranopterin monophosphate synthase: mocs1.
3. Precursor Z <=> Molybdopterin. Precursor Z + 2 Thiocarboxy-[sulfur-carrier protein] <=> Molybdopterin + 2 Sulfur-carrier protein (R09395, EC 2.8.1.12). Catalysed by molybdopterin synthase catalytic subunit: 102217976.
4. Molybdopterin <=> Adenylated molybdopterin. ATP + Molybdopterin <=> Diphosphate + Adenylated molybdopterin (R09726, EC 2.7.7.75). Catalysed by gephyrin: gphna (102216699), gphnb (102217426).
5. Adenylated molybdopterin <=> Molybdoenzyme molybdenum cofactor. Adenylated molybdopterin + Molybdate <=> Molybdoenzyme molybdenum cofactor + AMP + H2O (R09735, EC 2.10.1.1). Catalysed by gephyrin: gphna, gphnb.

Guanine ribonucleotide degradation, GMP => Urate (module M00959, complete in this genome):
1. GMP <=> Guanosine. GMP + H2O <=> Guanosine + Orthophosphate (R01227, EC 3.1.3.5). Catalysed by 5'-nucleotidase: nt5c2b, 102222115, nt5c2l1, 102226241, nt5c1aa, nt5m, nt5c2a, 111611994; 5'-nucleotidase: nt5e.
2. Guanosine <=> Guanine. Guanosine + Orthophosphate <=> Guanine + alpha-D-Ribose 1-phosphate (R02147, EC 2.4.2.1). Catalysed by purine-nucleoside phosphorylase: pnp5a, pnp4a, pnp5b, pnp6, pnp4b; purine-nucleoside/S-methyl-5'-thioadenosine phosphorylase / adenosine deaminase: lacc1.
3. Guanine <=> Xanthine. Guanine + H2O <=> Xanthine + Ammonia (R01676, EC 3.5.4.3). Catalysed by guanine deaminase: gda (102236597).
4. Xanthine <=> Urate. Reaction R02103 (xdh), as in step 7 of module M00958. Alternatively: Reaction R02107 (xdh), as in step 7 of module M00958.

Thyroid hormone biosynthesis, tyrosine => triiodothyronine/thyroxine (module M00043, complete in this genome):
1. L-Tyrosine <=> 3-Iodo-L-tyrosine. Hydroiodic acid + 3-Iodo-L-tyrosine <=> Iodine + L-Tyrosine (R03539, EC 1.11.1.8). Catalysed by thyroid peroxidase: epx (102230399), tpo (102232241).
2. 3-Iodo-L-tyrosine <=> 3,5-Diiodo-L-tyrosine. Hydroiodic acid + 3,5-Diiodo-L-tyrosine <=> 3-Iodo-L-tyrosine + Iodine (R03973, EC 1.11.1.8). Catalysed by thyroid peroxidase: epx, tpo.
3. 3,5-Diiodo-L-tyrosine <=> Triiodothyronine. 3-Iodo-L-tyrosine + 3,5-Diiodo-L-tyrosine + Hydrogen peroxide <=> Triiodothyronine + Dehydroalanine + 2 H2O (R03953, EC 1.11.1.8). Catalysed by thyroid peroxidase: epx, tpo.
4. From the product of step 2: 3,5-Diiodo-L-tyrosine <=> Thyroxine. 2 3,5-Diiodo-L-tyrosine + Hydrogen peroxide <=> Thyroxine + Dehydroalanine + 2 H2O (R03208, EC 1.11.1.8). Catalysed by thyroid peroxidase: epx, tpo.

Methionine degradation (module M00035, complete in this genome):
1. L-Methionine <=> S-Adenosyl-L-methionine. Reaction R00177 (mat2b, mat2al, mat2aa, mat1a, mat2ab), as in step 1 of module M00034.
2. S-Adenosyl-L-methionine <=> S-Adenosyl-L-homocysteine. S-Adenosyl-L-methionine + DNA cytosine <=> S-Adenosyl-L-homocysteine + 5-Methylcytosine in DNA (R04858, EC 2.1.1.37). Catalysed by DNA (cytosine-5)-methyltransferase 1: dnmt1 (102216536); DNA (cytosine-5)-methyltransferase 3: 102216844, 102219886.
3. S-Adenosyl-L-homocysteine <=> L-Homocysteine. S-Adenosyl-L-homocysteine + H2O <=> Adenosine + L-Homocysteine (R00192, EC 3.13.2.1). Catalysed by adenosylhomocysteinase: ahcy (102222399), 102222723, 102226306, ahcyl2b (102228098), ahcyl1 (102234670).
4. L-Serine + L-Homocysteine <=> L-Cystathionine. L-Serine + L-Homocysteine <=> L-Cystathionine + H2O (R01290, EC 4.2.1.22). Catalysed by cystathionine beta-synthase: 102221949, cbsb (102225606).

Adenine ribonucleotide biosynthesis, IMP => ADP,ATP (module M00049, complete in this genome):
1. IMP <=> N6-(1,2-Dicarboxyethyl)-AMP. GTP + IMP + L-Aspartate <=> GDP + Orthophosphate + N6-(1,2-Dicarboxyethyl)-AMP (R01135, EC 6.3.4.4). Catalysed by adenylosuccinate synthase: adss1 (102226323), adss2 (102234110), adss2l (102236833).
2. N6-(1,2-Dicarboxyethyl)-AMP <=> AMP. N6-(1,2-Dicarboxyethyl)-AMP <=> Fumarate + AMP (R01083, EC 4.3.2.2). Catalysed by adenylosuccinate lyase: adsl.
3. AMP => ADP. ATP + AMP <=> 2 ADP (R00127, EC 2.7.4.3). Catalysed by adenylate kinase: 102221059, ak8 (102221884), ak4 (102225803), ak7b (102226734), ak2 (102235222), ak5 (102235764), ak1 (102236355); adenylate kinase: ak6 (102221354); adenylate/nucleoside-diphosphate kinase: ak9. Alternatively: Nucleoside triphosphate + AMP <=> NDP + ADP (R00333, EC 2.7.4.10). Catalysed by nucleoside-triphosphate--adenylate kinase: ak3 (102230187).
4. ADP <=> ATP. ATP + NDP <=> ADP + Nucleoside triphosphate (R00331, EC 2.7.4.6). Catalysed by nucleoside-diphosphate kinase: nme4, nme6, 102233178, 102235047, nme3, nme7; adenylate/nucleoside-diphosphate kinase: ak9.

Inositol phosphate metabolism, PI=> PIP2 => Ins(1,4,5)P3 => Ins(1,3,4,5)P4 (module M00130, complete in this genome):
1. 1-Phosphatidyl-D-myo-inositol <=> 1-Phosphatidyl-1D-myo-inositol 4-phosphate. ATP + 1-Phosphatidyl-D-myo-inositol <=> ADP + 1-Phosphatidyl-1D-myo-inositol 4-phosphate (R03361, EC 2.7.1.67). Catalysed by phosphatidylinositol 4-kinase A: pi4kab (102222999), pi4kaa (102234647); phosphatidylinositol 4-kinase type 2: pi4k2b (102216388), pi4k2a (102227610); phosphatidylinositol 4-kinase B: pi4kb (102222307), 102236592.
2. 1-Phosphatidyl-1D-myo-inositol 4-phosphate <=> 1-Phosphatidyl-D-myo-inositol 4,5-bisphosphate. ATP + 1-Phosphatidyl-1D-myo-inositol 4-phosphate <=> ADP + 1-Phosphatidyl-D-myo-inositol 4,5-bisphosphate (R03469, EC 2.7.1.68). Catalysed by 1-phosphatidylinositol-4-phosphate 5-kinase: 102218168, pip5k1bb (102222446), 102222920, pip5k1ba (102225657), pip5k1ca (102227136), 102232905; phosphatidylinositol-4-phosphate 5-kinase-like protein 1: pip5kl1 (102224963).
3. 1-Phosphatidyl-D-myo-inositol 4,5-bisphosphate <=> D-myo-Inositol 1,4,5-trisphosphate. 1-Phosphatidyl-D-myo-inositol 4,5-bisphosphate + H2O <=> D-myo-Inositol 1,4,5-trisphosphate + 1,2-Diacyl-sn-glycerol (R03435, EC 3.1.4.11). Catalysed by phosphatidylinositol phospholipase C, gamma-1: plcg1 (102217766), 102229810; phosphatidylinositol phospholipase C, delta: plcd3a (102216385), 102217197, plcd1a (102228874), plcd4b (102229997), plcd1b (102233270), plcd4a (102236784); phosphatidylinositol phospholipase C, beta: 102217878, plcb3 (102219479), plcb4 (102223820), plcb1l (102224078), plcb2 (102230660); phosphatidylinositol phospholipase C, gamma-2: plcg2 (102220131); phosphatidylinositol phospholipase C, epsilon: plce1 (102228460); phosphatidylinositol phospholipase C, zeta: 102221186; phosphatidylinositol phospholipase C, eta: plch2a (102219169), plch1 (102224567), plch2b (102225168).
4. D-myo-Inositol 1,4,5-trisphosphate <=> 1D-myo-Inositol 1,3,4,5-tetrakisphosphate. ATP + D-myo-Inositol 1,4,5-trisphosphate <=> ADP + 1D-myo-Inositol 1,3,4,5-tetrakisphosphate (R03433, EC 2.7.1.127). Catalysed by 1D-myo-inositol-triphosphate 3-kinase: itpkb (102220439), itpkcb (102221404), itpka (102224232), si:ch73-22a13.3 (102226768).

Inositol phosphate metabolism, Ins(1,3,4,5)P4 => Ins(1,3,4)P3 => myo-inositol (module M00131, complete in this genome):
1. 1D-myo-Inositol 1,3,4,5-tetrakisphosphate <=> 1D-myo-Inositol 1,3,4-trisphosphate. 1D-myo-Inositol 1,3,4,5-tetrakisphosphate + H2O <=> 1D-myo-Inositol 1,3,4-trisphosphate + Orthophosphate (R03430, EC 3.1.3.56). Catalysed by inositol polyphosphate 5-phosphatase INPP5A: inpp5l (102217982), inpp5a (102219699); inositol polyphosphate 5-phosphatase INPP5J/K: inpp5ja (102231889), inpp5kb (102234446), inpp5jb (102234923), inpp5ka (102235414).
2. 1D-myo-Inositol 1,3,4-trisphosphate <=> D-myo-Inositol 3,4-bisphosphate. 1D-myo-Inositol 1,3,4-trisphosphate + H2O <=> D-myo-Inositol 3,4-bisphosphate + Orthophosphate (R03427, EC 3.1.3.57). Catalysed by inositol polyphosphate 1-phosphatase: inpp1 (102216503).
3. D-myo-Inositol 3,4-bisphosphate <=> 1D-myo-Inositol 3-phosphate. D-myo-Inositol 3,4-bisphosphate + H2O <=> 1D-myo-Inositol 3-phosphate + Orthophosphate (R04372, EC 3.1.3.66). Catalysed by inositol polyphosphate-4-phosphatase: inpp4ab (102226654), inpp4aa (102227671), inpp4b (102230891).
4. 1D-myo-Inositol 3-phosphate <=> myo-Inositol. 1D-myo-Inositol 3-phosphate + H2O <=> myo-Inositol + Orthophosphate (R01187, EC 3.1.3.25). Catalysed by myo-inositol-1(or 4)-monophosphatase: 102221793, impa1 (102222277), impa1 (102224640).

Glycosaminoglycan biosynthesis, linkage tetrasaccharide (module M00057, complete in this genome):
1. [Protein]-L-serine <=> (Xyl)1 (Ser)1. UDP-D-xylose + [Protein]-L-serine <=> UDP + G00154 (R05925, EC 2.4.2.26). Catalysed by protein xylosyltransferase: xylt2 (102216776), 102226242, 102226730.
2. (Xyl)1 (Ser)1 <=> (Gal)1 (Xyl)1 (Ser)1. UDP-D-galactose + G00154 <=> UDP + G00155 (R05926, EC 2.4.1.133). Catalysed by xylosylprotein 4-beta-galactosyltransferase: b4galt7 (102234949).
3. (Gal)1 (Xyl)1 (Ser)1 <=> (Gal)2 (Xyl)1 (Ser)1. UDP-D-galactose + G00155 <=> UDP + G00156 (R05927, EC 2.4.1.134). Catalysed by galactosylxylosylprotein 3-beta-galactosyltransferase: b3galt6 (102230525).
4. (Gal)2 (Xyl)1 (Ser)1 <=> (Gal)2 (GlcA)1 (Xyl)1 (Ser)1. UDP-D-glucuronate + G00156 <=> UDP + G00157 (R05928, EC 2.4.1.135). Catalysed by galactosylgalactosylxylosylprotein 3-beta-glucuronosyltransferase 3: b3gat3 (102238000).

Melatonin biosynthesis, animals, tryptophan => serotonin => melatonin (module M00037, complete in this genome):
1. L-Tryptophan <=> 5-Hydroxy-L-tryptophan. Tetrahydrobiopterin + L-Tryptophan + Oxygen <=> 5-Hydroxy-L-tryptophan + Dihydrobiopterin + H2O (R01814, EC 1.14.16.4). Catalysed by tryptophan 5-monooxygenase: tph1a (102216868), 102234879, tph2 (102236889).
2. 5-Hydroxy-L-tryptophan <=> Serotonin. 5-Hydroxy-L-tryptophan <=> Serotonin + CO2 (R02701, EC 4.1.1.28). Catalysed by aromatic-L-amino-acid/L-tryptophan decarboxylase: ddc.
3. Serotonin <=> N-Acetylserotonin. Acetyl-CoA + Serotonin <=> CoA + N-Acetylserotonin (R02911, EC 2.3.1.87). Catalysed by arylalkylamine N-acetyltransferase: aanat2 (102226079), 102233098, aanat1 (102235970).
4. N-Acetylserotonin <=> Melatonin. S-Adenosyl-L-methionine + N-Acetylserotonin <=> S-Adenosyl-L-homocysteine + Melatonin (R03130, EC 2.1.1.4). Catalysed by acetylserotonin O-methyltransferase: asmt (102225007), asmt2 (102236297).

Histidine degradation, histidine => N-formiminoglutamate => glutamate (module M00045, complete in this genome):
1. L-Histidine <=> Urocanate. L-Histidine <=> Urocanate + Ammonia (R01168, EC 4.3.1.3). Catalysed by histidine ammonia-lyase: hal (102228348).
2. Urocanate <=> 4-Imidazolone-5-propanoate. 4-Imidazolone-5-propanoate <=> Urocanate + H2O (R02914, EC 4.2.1.49). Catalysed by urocanate hydratase: uroc1 (102229743).
3. 4-Imidazolone-5-propanoate <=> N-Formimino-L-glutamate. 4-Imidazolone-5-propanoate + H2O <=> N-Formimino-L-glutamate (R02288, EC 3.5.2.7). Catalysed by imidazolonepropionase: amdhd1 (102234998).
4. N-Formimino-L-glutamate <=> N-Formyl-L-glutamate. Reaction R02286. No gene is listed for this step.
5. N-Formyl-L-glutamate <=> L-Glutamate. Reaction R00525. No gene is listed for this step.
- Alternative to steps 4-5: N-Formimino-L-glutamate <=> L-Glutamate. 5-Formiminotetrahydrofolate + L-Glutamate <=> Tetrahydrofolate + N-Formimino-L-glutamate (R02287, EC 2.1.2.5). Catalysed by glutamate formiminotransferase / formiminotetrahydrofolate cyclodeaminase: ftcd (102237820).

Glycine cleavage system (module M00621, complete in this genome):
1. Glycine + Lipoylprotein <=> [Protein]-S8-aminomethyldihydrolipoyllysine + CO2 (R03425, EC 1.4.4.2). Catalysed by glycine cleavage system P protein (glycine dehydrogenase): gldc (102217513).
2. [Protein]-S8-aminomethyldihydrolipoyllysine + Tetrahydrofolate <=> Dihydrolipoylprotein + 5,10-Methylenetetrahydrofolate + Ammonia (R04125, EC 2.1.2.10). Catalysed by glycine cleavage system T protein (aminomethyltransferase): amt (102236236).
3. Dihydrolipoylprotein <=> Lipoylprotein. Dihydrolipoylprotein + NAD+ <=> Lipoylprotein + NADH + H+ (R03815, EC 1.8.1.4). Catalysed by dihydrolipoyl dehydrogenase: dldh.
4. From the substrate of step 2: Glycine + Tetrahydrofolate <=> Ammonia + 5,10-Methylenetetrahydrofolate. Glycine + Tetrahydrofolate + NAD+ <=> 5,10-Methylenetetrahydrofolate + Ammonia + CO2 + NADH + H+ (R01221, EC 1.4.1.27). Catalysed by glycine cleavage system P protein (glycine dehydrogenase): gldc; dihydrolipoyl dehydrogenase: dldh; glycine cleavage system T protein (aminomethyltransferase): amt; glycine cleavage system H protein: gcshb (102224598), 102236747.

Galactose degradation, Leloir pathway, galactose => alpha-D-glucose-1P (module M00632, complete in this genome):
1. D-Galactose <=> alpha-D-Galactose (R10619, EC 5.1.3.3). Catalysed by aldose 1-epimerase: galm (102228487).
2. alpha-D-Galactose <=> alpha-D-Galactose 1-phosphate. ATP + alpha-D-Galactose <=> ADP + alpha-D-Galactose 1-phosphate (R01092, EC 2.7.1.6). Catalysed by galactokinase: galk1 (102225949).
3. alpha-D-Galactose 1-phosphate + UDP-glucose <=> UDP-alpha-D-galactose + D-Glucose 1-phosphate. UDP-glucose + alpha-D-Galactose 1-phosphate <=> D-Glucose 1-phosphate + UDP-alpha-D-galactose (R00955, EC 2.7.7.12). Catalysed by UDPglucose--hexose-1-phosphate uridylyltransferase: galt (102238214).
4. UDP-alpha-D-galactose <=> UDP-glucose. UDP-glucose <=> UDP-alpha-D-galactose (R00291, EC 5.1.3.2). Catalysed by UDP-glucose 4-epimerase: gale (102226642).

Sulfoglycolipids biosynthesis, ceramide/1-alkyl-2-acylglycerol => sulfatide/seminolipid (module M00067, complete in this genome):
1. N-Acylsphingosine <=> Galactosylceramide. UDP-alpha-D-galactose + N-Acylsphingosine <=> UDP + Galactosylceramide (R01500, EC 2.4.1.47). Catalysed by ceramide galactosyltransferase: ugt8 (102221616).
2. Galactosylceramide <=> Sulfatide. 3'-Phosphoadenylyl sulfate + Galactosylceramide <=> Adenosine 3',5'-bisphosphate + Sulfatide (R04017, EC 2.8.2.11). Catalysed by galactosylceramide sulfotransferase: gal3st1a (102229419).
3. New starting compound: 1-Alkyl-2-acylglycerol <=> Galactosyl-1-alkyl-2-acylglycerol. 1-Alkyl-2-acylglycerol + UDP-alpha-D-galactose <=> Galactosyl-1-alkyl-2-acylglycerol + UDP (R10804, EC 2.4.1.47). Catalysed by ceramide galactosyltransferase: ugt8.
4. Galactosyl-1-alkyl-2-acylglycerol <=> Seminolipid. 3'-Phosphoadenylyl sulfate + Galactosyl-1-alkyl-2-acylglycerol <=> Adenosine 3',5'-bisphosphate + Seminolipid (R10805, EC 2.8.2.11). Catalysed by galactosylceramide sulfotransferase: gal3st1a.

Dermatan sulfate degradation (module M00076, complete in this genome):
1. Dermatan sulfate <=> (GalNAc)2 (GlcA)1 (LIdoA)1 (S)3. Reaction R07820. No gene is listed for this step.
2. (GalNAc)2 (GlcA)1 (LIdoA)1 (S)3 <=> (GalNAc)2 (GlcA)1 (LIdoA)1 (S)2. G13041 + H2O <=> G13042 + Sulfate (R07821, EC 3.1.6.13). Catalysed by iduronate 2-sulfatase: ids.
3. (GalNAc)2 (GlcA)1 (LIdoA)1 (S)2 <=> (GalNAc)2 (GlcA)1 (S)2. G13042 + H2O <=> G12336 + L-Iduronic acid (R07822, EC 3.2.1.76). Catalysed by L-iduronidase: idua.
4. (GalNAc)2 (GlcA)1 (S)2 <=> (GalNAc)2 (GlcA)1 (S)1. G12336 + H2O <=> G13043 + Sulfate (R07823, EC 3.1.6.12). Catalysed by arylsulfatase B: arsb (102227522).
5. (GalNAc)2 (GlcA)1 (S)1 <=> DWA-2. G13043 + H2O <=> DWA-2 + N-Acetylgalactosamine (R07824, EC 3.2.1.35). Catalysed by hyaluronoglucosaminidase: 102216371, 102216625, hyal6 (102218221), hyal4 (102218482), spam1 (102218730), hyal2 (102223880), hyal3 (102236740), hyal2b (102237035), 102238176, si:dkey-72l14.3 (102238295), 111605808, 111605863, 111605865.

Fatty acid biosynthesis, initiation (module M00082, complete in this genome):
1. Acetyl-CoA <=> Malonyl-CoA. ATP + Acetyl-CoA + HCO3- <=> ADP + Orthophosphate + Malonyl-CoA (R00742, EC 6.4.1.2). Catalysed by acetyl-CoA carboxylase / biotin carboxylase 2: acacb (102217269); acetyl-CoA carboxylase / biotin carboxylase 1: acaca (102219234).
2. Malonyl-CoA <=> Malonyl-[acyl-carrier protein]. Malonyl-CoA + Acyl-carrier protein <=> CoA + Malonyl-[acyl-carrier protein] (R01626, EC 2.3.1.39, 2.3.1.85). Catalysed by [acyl-carrier-protein] S-malonyltransferase: mcat (102236445); fatty acid synthase, animal type: fasn.
3. From the substrate of step 1: Acetyl-CoA <=> Acetyl-[acyl-carrier protein]. Acetyl-CoA + Acyl-carrier protein <=> CoA + Acetyl-[acyl-carrier protein] (R01624, EC 2.3.1.85). Catalysed by fatty acid synthase, animal type: fasn.
4. Acetyl-[acyl-carrier protein] + Malonyl-[acyl-carrier protein] <=> Acetoacetyl-[acp]. Reaction R04355 (fasn, oxsm), as in step 1 of module M00083.

Triacylglycerol biosynthesis (module M00089, complete in this genome):
1. sn-Glycerol 3-phosphate <=> 1-Acyl-sn-glycerol 3-phosphate. sn-Glycerol 3-phosphate + Acyl-CoA <=> 1-Acyl-sn-glycerol 3-phosphate + CoA (R00851, EC 2.3.1.15). Catalysed by glycerol-3-phosphate O-acyltransferase 1/2: gpam (102223435), gpat2 (102232250); glycerol-3-phosphate O-acyltransferase 3/4: gpat4 (102218245), gpat3 (102221260), gpat4 (102224451), agpat9l (102232784).
